Aminobenzoate degradation in Caldibacillus thermoamylovorans
Subsystem of Bacillus_thermoamylovorans (opencobra/cobratoolbox), a genome-scale metabolic model of Caldibacillus thermoamylovorans. It holds 3 reactions and 3 genes.

- 4-hydroxybenzoate + H+ <-> CO2 + Phenol in the cytosol. 4 hydroxybenzoate carboxy lyase phenol forming, encoded by g.239847.CDS.2524.
- 4-nitrophenyl phosphate(2-) + H2O -> H+ + phosphate + 4-Hydroxynitrobenzene, p-Nitrophenol in the cytosol. 4-Nitrophenyl phosphate phosphohydrolase, encoded by g.239847.CDS.230.
- Benzamide + H2O -> benzoate + Ammonium in the cytosol. Acylamide aminohydrolase, encoded by g.239847.CDS.3443.

Genes: g.239847.CDS.2524, g.239847.CDS.230, g.239847.CDS.3443